Polyketide sugar unit biosynthesis in Coxiella burnetii (strain RSA 493 / Nine Mile phase I)
Subsystem of Path2Models BMID000000140303, a genome-scale metabolic model of Coxiella burnetii (strain RSA 493 / Nine Mile phase I). It holds 5 reactions and 5 genes.
The model assigns no subsystems; reactions are grouped by the KEGG pathway of their KEGG reaction, so a group may be only a fragment of its pathway. Arrows are two-way because the pipeline did not curate directions.

reaction | equation | compartment | EC | gene rule | PMID
dTDP-4-dehydro-6-deoxy-D-glucose 3,5-epimerase | dTDP-4-dehydro-6-deoxy-L-mannose(2-) <-> dTDP-4-dehydro-6-deoxy-alpha-D-glucose | intracellular | 5.1.3.13 | rfbC [CBU_1838] or MetaCyc_GJ7S_1812_MONOMER | -
dTDP-4-amino-4,6-dideoxy-D-glucose:2-oxoglutarate aminotransferase | dTDP-4-amino-4,6-dideoxy-D-glucose(1-) + 2-oxoglutarate <-> dTDP-4-dehydro-6-deoxy-alpha-D-glucose + L-glutamate | intracellular | 2.6.1.33, 2.6.1.59 | MetaCyc_GJ7S_695_MONOMER | -
dTDPglucose 4,6-hydro-lyase | H2O + dTDP-4-dehydro-6-deoxy-alpha-D-glucose <-> dTDP-alpha-D-glucose | intracellular | 4.2.1.46 | - | -
dTTP:alpha-D-glucose-1-phosphate thymidylyltransferase | H(+) + diphosphate(3-) + dTDP-alpha-D-glucose <-> H(+) + dTTP(3-) + alpha-D-glucose 1-phosphate(2-) | intracellular | 2.7.7.24, 2.7.7.33 | rmlA [CBU_1834] or MetaCyc_GJ7S_1808_MONOMER | -
dTDP-6-deoxy-L-talose:NADP+ 4-oxidoreductase | H(+) + dTDP-4-dehydro-6-deoxy-L-mannose(2-) + NADPH <-> NADP(+) + dTDP-6-deoxy-beta-L-mannose | intracellular | 1.1.1.133, 1.1.1.134 | - | -

Genes: rfbC, MetaCyc_GJ7S_1812_MONOMER, rmlA, MetaCyc_GJ7S_1808_MONOMER, MetaCyc_GJ7S_695_MONOMER